Pathway: Lipopolysaccharide biosynthesis - Xanthomonas citri subsp. citri Aw12879
KEGG pathway xci00540
Organism: Xanthomonas citri subsp. citri Aw12879 (Prokaryotes > Bacteria > other Gammaproteobacteria > Xanthomonas)
Derived from the reference map by orthology, which does not show that the pathway is active here.
Class: Metabolism > Glycan biosynthesis and metabolism

Lipopolysaccharide (LPS) is the major component of the outer membrane of Gram-negative bacteria consisting of three domains: a hydrophobic anchor called lipid A, a non-repeating core oligosaccharide (OS) and a repetitive glycan polymer called O-antigen or O-polysaccharide (O-PS). The enzymes for the biosynthesis of lipid A are well conserved among Gram-negative bacterial species. The core OS connecting lipid A with O-antigen is divided into inner and outer parts. Five core types, K-12 and R1-R4, are identified in Escherichia coli, with the common inner part composed of Kdo (ketodeoxyoctulosonic acid) and Hep (heptose) residues and the outer part made of various sugar residues. O-antigen is the most variable part used for serotyping of pathogenic Escherichia coli, where about 170 types are known. All three domains are involved in toxicity, pathogenicity, antimicrobial resistance and other activities.

KDO2-lipid A biosynthesis, Raetz pathway, LpxL-LpxM type (module M00060, partly present):
1) UDP-N-acetyl-alpha-D-glucosamine => UDP-3-O-(3-hydroxytetradecanoyl)-N-acetylglucosamine. (3R)-3-Hydroxytetradecanoyl-[acyl-carrier protein] + UDP-N-acetyl-alpha-D-glucosamine <=> Acyl-carrier protein + UDP-3-O-(3-hydroxytetradecanoyl)-N-acetylglucosamine (R04567, EC 2.3.1.129). Catalysed by UDP-N-acetylglucosamine acyltransferase: lpxA (XCAW_02935).
2) UDP-3-O-(3-hydroxytetradecanoyl)-N-acetylglucosamine => UDP-3-O-(3-hydroxytetradecanoyl)-D-glucosamine. UDP-3-O-(3-hydroxytetradecanoyl)-N-acetylglucosamine + H2O <=> UDP-3-O-(3-hydroxytetradecanoyl)-D-glucosamine + Acetate (R04587, EC 3.5.1.108). Catalysed by UDP-3-O-[3-hydroxymyristoyl] N-acetylglucosamine deacetylase: lpxC (XCAW_03796).
3) UDP-3-O-(3-hydroxytetradecanoyl)-D-glucosamine => UDP-2,3-bis(3-hydroxytetradecanoyl)glucosamine. UDP-3-O-(3-hydroxytetradecanoyl)-D-glucosamine + (3R)-3-Hydroxytetradecanoyl-[acyl-carrier protein] <=> UDP-2,3-bis(3-hydroxytetradecanoyl)glucosamine + Acyl-carrier protein (R04550, EC 2.3.1.191). Catalysed by UDP-3-O-[3-hydroxymyristoyl] glucosamine N-acyltransferase: lpxD (XCAW_02933).
4) UDP-2,3-bis(3-hydroxytetradecanoyl)glucosamine => Lipid X. UDP-2,3-bis(3-hydroxytetradecanoyl)glucosamine + H2O <=> UMP + Lipid X (R04549, EC 3.6.1.54). Catalysed by UDP-2,3-diacylglucosamine hydrolase: XCAW_03546.
5) UDP-2,3-bis(3-hydroxytetradecanoyl)glucosamine + Lipid X => Lipid A disaccharide. UDP-2,3-bis(3-hydroxytetradecanoyl)glucosamine + Lipid X <=> UDP + Lipid A disaccharide (R04606, EC 2.4.1.182). Catalysed by lipid-A-disaccharide synthase: lpxB (XCAW_02936).
6) Lipid A disaccharide => 2,3,2'3'-Tetrakis(3-hydroxytetradecanoyl)-D-glucosaminyl-1,6-beta-D-glucosamine 1,4'-bisphosphate. ATP + Lipid A disaccharide <=> ADP + 2,3,2'3'-Tetrakis(3-hydroxytetradecanoyl)-D-glucosaminyl-1,6-beta-D-glucosamine 1,4'-bisphosphate (R04657, EC 2.7.1.130). Catalysed by tetraacyldisaccharide 4'-kinase: lpxK (XCAW_01733).
7) 2,3,2'3'-Tetrakis(3-hydroxytetradecanoyl)-D-glucosaminyl-1,6-beta-D-glucosamine 1,4'-bisphosphate => 3-Deoxy-D-manno-octulosonyl-lipid IV(A). 2,3,2'3'-Tetrakis(3-hydroxytetradecanoyl)-D-glucosaminyl-1,6-beta-D-glucosamine 1,4'-bisphosphate + CMP-3-deoxy-D-manno-octulosonate <=> 3-Deoxy-D-manno-octulosonyl-lipid IV(A) + CMP (R04658, EC 2.4.99.12). Catalysed by 3-deoxy-D-manno-octulosonic-acid transferase: kdtA (XCAW_04158).
8) 3-Deoxy-D-manno-octulosonyl-lipid IV(A) => KDO2-lipid IVA. 3-Deoxy-D-manno-octulosonyl-lipid IV(A) + CMP-3-deoxy-D-manno-octulosonate <=> KDO2-lipid IVA + CMP (R05074, EC 2.4.99.13). Catalysed by 3-deoxy-D-manno-octulosonic-acid transferase: kdtA.
9) KDO2-lipid IVA => Lauroyl-KDO2-lipid IV(A). Dodecanoyl-[acyl-carrier protein] + KDO2-lipid IVA <=> Lauroyl-KDO2-lipid IV(A) + Acyl-carrier protein (R05146, EC 2.3.1.241). Catalysed by Kdo2-lipid IVA lauroyltransferase/acyltransferase: htrB (XCAW_04159), htrB (XCAW_04550).
10) Lauroyl-KDO2-lipid IV(A) => KDO2-lipid A. Reaction R05075. No gene is listed for this step.

Further reactions:
- 1-Dephospho-KDO2-lipid A => 1-PEtN-KDO2-lipid A. Phosphatidylethanolamine + 1-Dephospho-KDO2-lipid A <=> Diacylglycerol + 1-PEtN-KDO2-lipid A (R12202, EC 2.7.8.43). Catalysed by lipid A ethanolaminephosphotransferase: yjdB (XCAW_03135).
- 4'-Dephosphorylated 1-PEtN-KDO-lipid A => H. pylori KDO-lipid A. 4'-Dephosphorylated 1-PEtN-KDO-lipid A + H2O <=> H. pylori KDO-lipid A + (R)-3-(Tetradecanoyloxy)hexadecanoic acid (R12204, EC 3.1.1.-). Catalysed by lipid A 3-O-deacylase: XCAW_03916.
- 3-Deoxy-D-manno-octulosonyl-lipid IV(A) => 4-O-Phospho-alpha-Kdo-(2->6)-lipid IVA. 3-Deoxy-D-manno-octulosonyl-lipid IV(A) + ATP <=> 4-O-Phospho-alpha-Kdo-(2->6)-lipid IVA + ADP (R09767, EC 2.7.1.166). Catalysed by 3-deoxy-D-manno-octulosonic acid kinase: sPS1 (XCAW_01193).
- KDO2-lipid A => KDO2-lipid A 1-(2-aminoethyl diphosphate). Phosphatidylethanolamine + KDO2-lipid A <=> Diacylglycerol + KDO2-lipid A 1-(2-aminoethyl diphosphate) (R11555, EC 2.7.8.43). Catalysed by lipid A ethanolaminephosphotransferase: yjdB.
- KDO2-lipid A 1-(2-aminoethyl diphosphate) => KDO2-lipid A 1,4'-bis(2-aminoethyl diphosphate). Phosphatidylethanolamine + KDO2-lipid A 1-(2-aminoethyl diphosphate) <=> Diacylglycerol + KDO2-lipid A 1,4'-bis(2-aminoethyl diphosphate) (R11557, EC 2.7.8.43). Catalysed by lipid A ethanolaminephosphotransferase: yjdB.
- KDO2-lipid A => 3'-O-Deacylated KDO2-lipid A. KDO2-lipid A + H2O <=> 3'-O-Deacylated KDO2-lipid A + (R)-3-(Tetradecanoyloxy)tetradecanoic acid (R12196, EC 3.1.1.-). Catalysed by lipid A 3-O-deacylase: XCAW_03916.
- KDO2-lipid A => (S)-2-Hydroxymyristate-modified lipid A. KDO2-lipid A + 2-Oxoglutarate + Oxygen <=> (S)-2-Hydroxymyristate-modified lipid A + Succinate + CO2 (R12210, EC 1.14.11.-). Catalysed by beta-hydroxylase: aspH (XCAW_00789).
- Octadecanoyl-[acyl-carrier protein] + H. pylori KDO2-lipid IVA <=> Stearoyl-KDO2-lipid IVA + Acyl-carrier protein (R12193, EC 2.3.1.-). Catalysed by Kdo2-lipid IVA lauroyltransferase/acyltransferase: htrB.
- 3-Deoxy-D-manno-octulosonyl-lipid IV(A) + CMP-3-deoxy-D-manno-octulosonate <=> Di[3-deoxy-D-manno-octulosonyl]-lipid IV(A) + CMP (R06285, EC 2.4.99.13). Catalysed by 3-deoxy-D-manno-octulosonic-acid transferase: kdtA.
